One subsystem of Brevundimonas-naejangsanensis (paromita98/RECONSTRUCTION-OF-GENOME-SCALE-METABOLIC-MODEL), a genome-scale metabolic model of Brevundimonas naejangsanensis: 33 reactions.

1. Butanoate:CoA ligase (AMP-forming), EC 6.2.1.3
   ATP + CoA + Butyrate => PPi + H+ + AMP + Butyryl-CoA  (cytosol)

2. Palmitate:CoA ligase (AMP-forming), EC 6.2.1.3
   ATP + CoA + Palmitate => PPi + H+ + AMP + Palmitoyl-CoA  (cytosol)

3. FACOAL140(ISO), EC 6.2.1.3
   ATP + CoA + fa1 => PPi + AMP + fa1coa  (cytosol)

4. FACOAL150(anteiso), EC 6.2.1.3
   ATP + CoA + fa4 => PPi + AMP + fa4coa  (cytosol)

5. FACOAL150(ISO), EC 6.2.1.3
   ATP + CoA + fa3 => PPi + AMP + fa3coa  (cytosol)

6. FACOAL160(ISO), EC 6.2.1.3
   ATP + CoA + fa6 => PPi + AMP + fa6coa  (cytosol)

7. FACOAL170(anteiso), EC 6.2.1.3
   ATP + CoA + fa12 => PPi + AMP + fa12coa  (cytosol)

8. FACOAL170(ISO), EC 6.2.1.3
   ATP + CoA + fa11 => PPi + AMP + fa11coa  (cytosol)

9. acyl-coenzyme A ligase, EC 6.2.1.3
   ATP + CoA + Myristic acid => PPi + H+ + AMP + Myristoyl-CoA  (cytosol)

10. fatty-acid-CoA ligase (decanoate transport via vectoral Co-A coupling), EC 6.2.1.3
   ATP [cytosol] + CoA [cytosol] + H+ [extracellular space] + Decanoate [extracellular space] => PPi [cytosol] + 2 H+ [cytosol] + AMP [cytosol] + Decanoyl-CoA [cytosol]

11. fatty-acid-CoA ligase (dodecanoate transport via vectoral Co-A coupling), EC 6.2.1.3
   ATP [cytosol] + CoA [cytosol] + H+ [extracellular space] + ddca [extracellular space] => PPi [cytosol] + 2 H+ [cytosol] + AMP [cytosol] + Lauroyl-CoA [cytosol]

12. fatty-acid-CoA ligase (tetradecanoate transport via vectoral Co-A coupling), EC 6.2.1.3
   ATP [cytosol] + CoA [cytosol] + H+ [extracellular space] + Myristic acid [extracellular space] => PPi [cytosol] + 2 H+ [cytosol] + AMP [cytosol] + Myristoyl-CoA [cytosol]

13. fatty-acid-CoA ligase (tetradecenoate transport via vectoral Co-A coupling), EC 6.2.1.3
   ATP [cytosol] + CoA [cytosol] + H+ [extracellular space] + tetradecenoate [extracellular space] => PPi [cytosol] + H+ [cytosol] + AMP [cytosol] + Tetradecenoyl-CoA [cytosol]

14. fatty-acid-CoA ligase (hexadecanoate transport via vectoral Co-A coupling), EC 6.2.1.3
   ATP [cytosol] + CoA [cytosol] + H+ [extracellular space] + Palmitate [extracellular space] => PPi [cytosol] + 2 H+ [cytosol] + AMP [cytosol] + Palmitoyl-CoA [cytosol]

15. fatty-acid-CoA ligase (hexadecenoate transport via vectoral Co-A coupling), EC 6.2.1.3
   ATP [cytosol] + CoA [cytosol] + H+ [extracellular space] + hexadecenoate [extracellular space] => PPi [cytosol] + H+ [cytosol] + AMP [cytosol] + Hexadecenoyl-CoA [cytosol]

16. fatty-acid-CoA ligase (octadecanoate transport via vectoral Co-A coupling), EC 6.2.1.3
   ATP [cytosol] + CoA [cytosol] + H+ [extracellular space] + ocdca [extracellular space] => PPi [cytosol] + 2 H+ [cytosol] + AMP [cytosol] + strcoa [cytosol]

17. fatty-acid-CoA ligase (octadecenoate transport via vectoral Co-A coupling), EC 6.2.1.3
   ATP [cytosol] + CoA [cytosol] + H+ [extracellular space] + octadecenoate [extracellular space] => PPi [cytosol] + H+ [cytosol] + AMP [cytosol] + Octadecenoyl-CoA [cytosol]

18. fatty-acid-CoA ligase (hexanoate transport via vectoral Co-A coupling), EC 6.2.1.3
   ATP [cytosol] + CoA [cytosol] + H+ [extracellular space] + Hexanoate [extracellular space] => PPi [cytosol] + 2 H+ [cytosol] + AMP [cytosol] + Hexanoyl-CoA [cytosol]

19. fatty-acid-CoA ligase (octanoate transport via vectoral Co-A coupling), EC 6.2.1.3
   ATP [cytosol] + CoA [cytosol] + H+ [extracellular space] + octanoate [extracellular space] => PPi [cytosol] + 2 H+ [cytosol] + AMP [cytosol] + Octanoyl-CoA [cytosol]

20. octanoyl-CoA ligase, EC 6.2.1.3
   ATP + CoA + octanoate => PPi + H+ + AMP + Octanoyl-CoA  (cytosol)

21. fatty-acid--CoA ligase (octadecynoate), EC 6.2.1.3
   ATP + CoA + octadecynoate => PPi + AMP + Octadecynoyl-CoA  (cytosol)

22. acyl-coenzyme A ligase, EC 6.2.1.3
   ATP + CoA + ocdca => PPi + H+ + AMP + strcoa  (cytosol)

23. acyl-coenzyme A ligase, EC 6.2.1.3
   ATP + CoA + ddca => PPi + H+ + AMP + Lauroyl-CoA  (cytosol)

24. fatty-acid--CoA ligase (decanoate), peroxisomal, EC 6.2.1.3
   ATP + CoA + Decanoate => PPi + H+ + AMP + Decanoyl-CoA  (cytosol)

25. fatty-acid--CoA ligase (Iso-C16:1), EC 6.2.1.3
   ATP + CoA + Fatty acid (Iso-C16:1) <=> PPi + H+ + AMP + Iso-C16:1 CoA  (cytosol)

26. fatty-acid--CoA ligase (anteiso-C17:1), EC 6.2.1.3
   ATP + CoA + Fatty acid (Anteiso-C17:1) <=> PPi + H+ + AMP + Anteiso-C17:1 CoA  (cytosol)

27. fatty-acid--CoA ligase (Iso-C17:1), EC 6.2.1.3
   ATP + CoA + Fatty acid (Iso-C17:1) <=> PPi + H+ + AMP + Iso-C17:1 CoA  (cytosol)

28. fatty-acid--CoA ligase (Iso-C14:0), EC 6.2.1.3
   ATP + CoA + fa1 => PPi + AMP + Iso-C14:0 CoA  (cytosol)

29. fatty-acid--CoA ligase (anteiso-C15:0), EC 6.2.1.3
   ATP + CoA + fa4 => PPi + AMP + Anteiso-C15:0 CoA  (cytosol)

30. fatty-acid--CoA ligase (Iso-C15:0), EC 6.2.1.3
   ATP + CoA + fa3 => PPi + AMP + Iso-C15:0 CoA  (cytosol)

31. fatty-acid--CoA ligase (Iso-C16:0), EC 6.2.1.3
   ATP + CoA + fa6 => PPi + AMP + Iso-C16:0 CoA  (cytosol)

32. fatty-acid--CoA ligase (Iso-C17:0), EC 6.2.1.3
   ATP + CoA + fa11 => PPi + AMP + Iso-C17:0 CoA  (cytosol)

33. acyl coa transferase (c18:1(c9)), EC 6.2.1.3
   ATP + CoA + Oleate => PPi + H+ + AMP + cis-octadec-9-enoyl-coa  (cytosol)

Subsystem: icosapentaenoate biosynthesis II (6-desaturase, mammals)